A KEGG organism pathway
Organism: Mycolicibacterium neoaurum VKM Ac-1815D (Prokaryotes > Bacteria > Actinomycetota > Mycolicibacterium)
Projected from a reference pathway through KEGG orthologs, so not all of it need apply to this organism.

Reaction sequence 1:
Step 1: D-Glucose 1-phosphate => dTDP-glucose. dTTP + D-Glucose 1-phosphate <=> Diphosphate + dTDP-glucose (R02328, EC 2.7.7.24). Catalysed by glucose-1-phosphate thymidylyltransferase: D174_04320, D174_06295.
Step 2: dTDP-glucose => dTDP-4-oxo-6-deoxy-D-glucose. dTDP-glucose <=> dTDP-4-oxo-6-deoxy-D-glucose + H2O (R06513, EC 4.2.1.46). Catalysed by dTDP-glucose 4,6-dehydratase: D174_06300, D174_07000, D174_24335.
Step 3: dTDP-4-oxo-6-deoxy-D-glucose <=> dTDP-4-dehydro-beta-L-rhamnose (R06514, EC 5.1.3.13). Catalysed by dTDP-4-dehydrorhamnose 3,5-epimerase: D174_06995; dTDP-4-dehydrorhamnose 3,5-epimerase/reductase: D174_06305.
Step 4: dTDP-4-dehydro-beta-L-rhamnose => dTDP-L-rhamnose. dTDP-L-rhamnose + NADP+ <=> dTDP-4-dehydro-beta-L-rhamnose + NADPH + H+ (R02777, EC 1.1.1.133). Catalysed by dTDP-4-dehydrorhamnose reductase: D174_08400; dTDP-4-dehydrorhamnose 3,5-epimerase/reductase: D174_06305.

Further reactions:
UDP-glucose => UDP-glucuronate. UDP-glucose + H2O + 2 NAD+ <=> UDP-glucuronate + 2 NADH + 2 H+ (R00286, EC 1.1.1.22). Catalysed by UDPglucose 6-dehydrogenase: D174_13640, D174_24330.
D-Mannose 1-phosphate <=> GDP-mannose. GTP + D-Mannose 1-phosphate <=> Diphosphate + GDP-mannose (R00885, EC 2.7.7.13). Catalysed by mannose-1-phosphate guanylyltransferase: D174_08410.
D-Glucose 1-phosphate <=> UDP-glucose. UTP + D-Glucose 1-phosphate <=> Diphosphate + UDP-glucose (R00289, EC 2.7.7.9). Catalysed by UTP--glucose-1-phosphate uridylyltransferase: D174_22360.
N-Acetyl-alpha-D-glucosamine 1-phosphate => UDP-N-acetyl-alpha-D-glucosamine. UTP + N-Acetyl-alpha-D-glucosamine 1-phosphate <=> Diphosphate + UDP-N-acetyl-alpha-D-glucosamine (R00416, EC 2.7.7.23). Catalysed by bifunctional UDP-N-acetylglucosamine pyrophosphorylase / glucosamine-1-phosphate N-acetyltransferase: glmU (D174_22110).

The pathway described above: O-Antigen nucleotide sugar biosynthesis - Mycolicibacterium neoaurum VKM Ac-1815D
KEGG pathway mne00541
Class: Metabolism > Glycan biosynthesis and metabolism

Modules complete in this genome:
dTDP-L-Rha biosynthesis, Glc-1P => dTDP-L-Rha (M00793)
